Nitrogen metabolism in Methanobrevibacter smithii (strain PS / ATCC 35061 / DSM 861)
Subsystem of Path2Models BMID000000140543, a genome-scale metabolic model of Methanobrevibacter smithii (strain PS / ATCC 35061 / DSM 861). It holds 10 reactions and 16 genes.
The model assigns no subsystems; reactions are grouped by the KEGG pathway of their KEGG reaction, so a group may be only a fragment of its pathway. Arrows are two-way because the pipeline did not curate directions.

reaction | equation | compartment | EC | gene rule | PMID
MNXR32767_i: L-Glutamate:ammonia ligase (ADP-forming) | H(+) + L-glutamine zwitterion + ADP + phosphate ⇌ NH4(+) + ATP + L-glutamate | intracellular | 6.3.1.2 | glnA [Msm_1418] or MetaCyc_GHWZ_1455_MONOMER | -
MNXR33333_i: L-Glutamate:NADP+ oxidoreductase (deaminating) | H2O + NADP(+) + L-glutamate ⇌ H(+) + NH4(+) + 2-oxoglutarate + NADPH | intracellular | 1.4.1.13, 1.4.1.2, 1.4.1.3, 1.4.1.4 | gdhA [Msm_0888] or MSM_RS03930 [Msm_0788] or MetaCyc_GHWZ_374_MONOMER or MetaCyc_GHWZ_375_MONOMER or MetaCyc_GHWZ_27_MONOMER or MetaCyc_GHWZ_373_MONOMER or MetaCyc_GHWZ_906_MONOMER | -
MNXR32818_i: L-glutamate:NAD+ oxidoreductase (deaminating) | H2O + NAD(+) + L-glutamate ⇌ H(+) + NADH(2-) + NH4(+) + 2-oxoglutarate | intracellular | 1.4.1.2, 1.4.1.3, 1.4.1.4 | gdhA [Msm_0888] or MSM_RS03930 [Msm_0788] | -
MNXR31608_i: L-glutamate:NAD+ oxidoreductase (transaminating) | H(+) + NADH(2-) + 2-oxoglutarate + L-glutamine zwitterion ⇌ NAD(+) + 2 L-glutamate | intracellular | 1.4.1.14 | MSM_RS03930 [Msm_0788] or gdhA [Msm_0888] or MSM_RS00785 [Msm_0160] or MetaCyc_GHWZ_374_MONOMER or MetaCyc_GHWZ_375_MONOMER | -
MNXR31609_i: L-Glutamate:NADP+ oxidoreductase (transaminating) | H(+) + 2-oxoglutarate + L-glutamine zwitterion + NADPH ⇌ NADP(+) + 2 L-glutamate | intracellular | 1.4.1.13 | MSM_RS03930 [Msm_0788] or gdhA [Msm_0888] or MSM_RS00785 [Msm_0160] or MetaCyc_GHWZ_374_MONOMER or MetaCyc_GHWZ_375_MONOMER or MetaCyc_GHWZ_27_MONOMER or MetaCyc_GHWZ_373_MONOMER | -
MNXR35431_i: L-glutamate:ferredoxin oxidoreductase (transaminating) | 2 H(+) + 2 reduced ferredoxin + 2-oxoglutarate + L-glutamine zwitterion ⇌ 2 oxidized ferredoxin + 2 L-glutamate | intracellular | 1.4.7.1 | MetaCyc_GHWZ_374_MONOMER or MetaCyc_GHWZ_375_MONOMER | -
MNXR56267_i: reduced ferredoxin:dinitrogen oxidoreductase (ATP-hydrolysing) | 8 H(+) + 8 reduced ferredoxin + 16 H2O + 16 ATP + dinitrogen ⇌ 2 NH4(+) + 8 oxidized ferredoxin + 16 ADP + 16 phosphate + H2 | intracellular | 1.18.6.1 | cfbC [Msm_1707] or MetaCyc_GHWZ_1749_MONOMER | -
MNXR59798_i: Reduced flavodoxin:dinitrogen oxidoreductase (ATP-hydrolysing) | H2O + ATP + 6 a reduced flavodoxin + dinitrogen ⇌ 2 NH4(+) + 6 an oxidized flavodoxin + ADP + phosphate | intracellular | 1.19.6.1 | cfbC [Msm_1707] | -
MNXR7368_i: ammonia:NAD+ oxidoreductase | 2 H(+) + NADH(2-) + hydroxylamine ⇌ NH4(+) + H2O + NAD(+) | intracellular | 1.7.1.10, 1.7.99.1 | MetaCyc_GHWZ_1484_MONOMER | -
MNXR2856_i: carbonate hydro-lyase (carbon-dioxide-forming) | H(+) + bicarbonate ⇌ CO(2) + H2O | intracellular | 1.6.5.4, 4.2.1.1 | MSM_RS06180 [Msm_1223] or MetaCyc_GHWZ_666_MONOMER or MetaCyc_GHWZ_1259_MONOMER | -